Nucleotide Metabolism in Bacteroides neonati MS4
Subsystem of EMBL GEMs Bacteroides neonati MS4, a genome-scale metabolic model of Bacteroides neonati MS4. It holds 4 reactions and 4 genes.
The model file names no subsystems; reactions are grouped by the subsystem or pathway that their identifiers have in BiGG, VMH, KEGG or MetaCyc, so a group may be only a fragment of its pathway.

- AMP + Inorganic triphosphate <=> ADP + Diphosphate in the cytosol. Adenylate kinase (Inorganic triphosphate) (EC 2.7.4.3), encoded by WP_042368383.1.
- CMP + H+ + H2O => Ammonium + UMP in the cytosol. CMP deaminase (EC 3.5.4.12), encoded by WP_042368517.1.
- ATP + Ammonium + UTP => ADP + CTP + 2 H+ + Phosphate in the cytosol. CTP synthase  NH3 (EC 6.3.4.2), encoded by WP_042369930.1.
- H+ + H2O + 5-Methylcytosine <=> Ammonium + Thymine in the cytosol. 5-Methylcytosine aminohydrolase (EC 3.5.4.1), encoded by WP_042368856.1.